BL (cumbof/muODE): PWY-8427
Organism: an organism or community that the file does not name
12 reactions and 5 genes.

- D-3-Hydroxyhexanoyl-[acp] ⇌ H2O + (2E)-Hexenoyl-[acp] in the cytosol. (3R)-3-Hydroxybutanoyl-[acyl-carrier-protein] hydro-lyase (EC 2.3.1.85, 2.3.1.86), encoded by CP001095_1_1054 or CP001095_1_1631 or CP001095_1_2346 or CP001095_1_425 or CP001095_1_607.
- R-3-hydroxypalmitoyl-acyl-carrierprotein- ⇌ H2O + (2E)-Hexadecenoyl-[acp] in the cytosol. (3R)-3-Hydroxypalmitoyl-[acyl-carrier-protein] hydro-lyase (EC 2.3.1.85, 2.3.1.86), encoded by CP001095_1_1054 or CP001095_1_1631 or CP001095_1_2346 or CP001095_1_425 or CP001095_1_607.
- (R)-3-Hydroxyoctanoyl-[acyl-carrier protein] → H2O + (2E)-Octenoyl-[acp] in the cytosol. (3R)-3-Hydroxybutanoyl-[acyl-carrier-protein] hydro-lyase (EC 2.3.1.85, 2.3.1.86), encoded by CP001095_1_1054 or CP001095_1_1631 or CP001095_1_2346 or CP001095_1_425 or CP001095_1_607.
- HMA ⇌ H2O + (2E)-Tetradecenoyl-[acp] in the cytosol. (3R)-3-Hydroxypalmitoyl-[acyl-carrier-protein] hydro-lyase (EC 2.3.1.85, 2.3.1.86), encoded by CP001095_1_1054 or CP001095_1_1631 or CP001095_1_2346 or CP001095_1_425 or CP001095_1_607.
- NADP + R-3-hydroxypalmitoyl-acyl-carrierprotein- ⇌ H+ + NADPH + 3-oxohexadecanoyl-acp in the cytosol. (3R)-3-Hydroxypalmitoyl-[acyl-carrier-protein]:NADP+ oxidoreductase (EC 2.3.1.85, 2.3.1.86), encoded by CP001095_1_1054 or CP001095_1_1631 or CP001095_1_2346 or CP001095_1_425 or CP001095_1_607.
- NADP + D-3-Hydroxyhexanoyl-[acp] ⇌ H+ + NADPH + 3-Oxohexanoyl-[acp] in the cytosol. (3R)-3-Hydroxyhexanoyl-[acyl-carrier-protein]:NADP+ oxidoreductase (EC 2.3.1.85, 2.3.1.86), encoded by CP001095_1_1054 or CP001095_1_1631 or CP001095_1_2346 or CP001095_1_425 or CP001095_1_607.
- H+ + NADPH + 3-oxodecanoyl-acp → NADP + (R)-3-Hydroxydecanoyl-[acyl-carrier protein] in the cytosol. (3R)-3-Hydroxydecanoyl-[acyl-carrier-protein]:NADP+ oxidoreductase (EC 2.3.1.85, 2.3.1.86), encoded by CP001095_1_1054 or CP001095_1_1631 or CP001095_1_2346 or CP001095_1_425 or CP001095_1_607.
- (R)-3-Hydroxydecanoyl-[acyl-carrier protein] ⇌ H2O + (2E)-Decenoyl-[acp] in the cytosol. (3R)-3-Hydroxybutanoyl-[acyl-carrier-protein] hydro-lyase (EC 2.3.1.85, 2.3.1.86), encoded by CP001095_1_1054 or CP001095_1_1631 or CP001095_1_2346 or CP001095_1_425 or CP001095_1_607.
- NADP + (R)-3-Hydroxybutanoyl-[acyl-carrier protein] ⇌ H+ + NADPH + Acetoacetyl-ACP in the cytosol. (3R)-3-Hydroxybutanoyl-[acyl-carrier protein]:NADP+ oxidoreductase (EC 2.3.1.85, 2.3.1.86), encoded by CP001095_1_1054 or CP001095_1_1631 or CP001095_1_2346 or CP001095_1_425 or CP001095_1_607.
- NADP + D-3-Hydroxydodecanoyl-[acp] ⇌ H+ + NADPH + 3-oxododecanoyl-acp in the cytosol. (3R)-3-Hydroxydodecanoyl-[acyl-carrier-protein]:NADP+ oxidoreductase (EC 2.3.1.85, 2.3.1.86), encoded by CP001095_1_1054 or CP001095_1_1631 or CP001095_1_2346 or CP001095_1_425 or CP001095_1_607.
- NADP + (R)-3-Hydroxyoctanoyl-[acyl-carrier protein] ⇌ H+ + NADPH + 3-oxooctanoyl-acp in the cytosol. (3R)-3-Hydroxyoctanoyl-[acyl-carrier-protein]:NADP+ oxidoreductase (EC 2.3.1.85, 2.3.1.86), encoded by CP001095_1_1054 or CP001095_1_1631 or CP001095_1_2346 or CP001095_1_425 or CP001095_1_607.
- NADP + HMA ⇌ H+ + NADPH + 3-oxotetradecanoyl-acp in the cytosol. (3R)-3-Hydroxytetradecanoyl-[acyl-carrier-protein]:NADP+ oxidoreductase (EC 2.3.1.85, 2.3.1.86), encoded by CP001095_1_1054 or CP001095_1_1631 or CP001095_1_2346 or CP001095_1_425 or CP001095_1_607.

Genes: CP001095_1_1054, CP001095_1_1631, CP001095_1_2346, CP001095_1_425, CP001095_1_607